# Biosynthesis of secondary metabolites - Cystobacter fuscus (part 2 of 3)
KEGG pathway cfus01110
Organism: Cystobacter fuscus (Prokaryotes > Bacteria > Myxococcota > Cystobacter)
The steps and any description are KEGG's general ones. This genome's genes are matched to them by orthology.

Photorespiration (module M00532, partly present):
(5) From the product of step 3: Glyoxylate + L-Glutamate <=> 2-Oxoglutarate + Glycine. Glycine + 2-Oxoglutarate <=> Glyoxylate + L-Glutamate (R00372, EC 2.6.1.44, 2.6.1.-). Catalysed by alanine-glyoxylate transaminase / serine-glyoxylate transaminase / serine-pyruvate transaminase: CYFUS_003553; 2-aminoadipate transaminase: CYFUS_001120.
Alternative to step 5: Glyoxylate => Glycine. L-Alanine + Glyoxylate <=> Pyruvate + Glycine (R00369, EC 2.6.1.44, 2.6.1.-). Catalysed by alanine-glyoxylate transaminase / serine-glyoxylate transaminase / serine-pyruvate transaminase: CYFUS_003553; 2-aminoadipate transaminase: CYFUS_001120.
(6) Glycine <=> L-Serine. 5,10-Methylenetetrahydrofolate + Glycine + H2O <=> Tetrahydrofolate + L-Serine (R00945, EC 2.1.2.1). Catalysed by glycine hydroxymethyltransferase: CYFUS_003474.
(7) L-Serine + Glyoxylate <=> Hydroxypyruvate + Glycine (R00588, EC 2.6.1.45). Catalysed by alanine-glyoxylate transaminase / serine-glyoxylate transaminase / serine-pyruvate transaminase: CYFUS_003553.
(8) Hydroxypyruvate <=> D-Glycerate. D-Glycerate + NAD+ <=> Hydroxypyruvate + NADH + H+ (R01388, EC 1.1.1.26). Catalysed by glyoxylate reductase: CYFUS_007136.
(9) D-Glycerate <=> 3-Phospho-D-glycerate. Reaction R01514. No gene is listed for this step.
(10) From the product of step 7: Glycine <=> Ammonia. Glycine + Tetrahydrofolate + NAD+ <=> 5,10-Methylenetetrahydrofolate + Ammonia + CO2 + NADH + H+ (R01221, EC 1.4.1.27). Catalysed by glycine cleavage system P protein (glycine dehydrogenase): CYFUS_006325; dihydrolipoyl dehydrogenase: CYFUS_003754; glycine cleavage system T protein (aminomethyltransferase): CYFUS_006327; glycine cleavage system H protein: CYFUS_006326.

Ornithine-ammonia cycle (module M00978, partly present):
(1) Ammonia <=> L-Glutamine. ATP + L-Glutamate + Ammonia <=> ADP + Orthophosphate + L-Glutamine (R00253, EC 6.3.1.2). Catalysed by glutamine synthetase: CYFUS_007850, CYFUS_009668.
(2) L-Glutamine <=> Carbamoyl phosphate. 2 ATP + L-Glutamine + HCO3- + H2O <=> 2 ADP + Orthophosphate + L-Glutamate + Carbamoyl phosphate (R00575, EC 6.3.5.5). Catalysed by carbamoyl-phosphate synthase large subunit: CYFUS_005580; carbamoyl-phosphate synthase small subunit: CYFUS_004506.
(3) Carbamoyl phosphate <=> L-Citrulline. Carbamoyl phosphate + L-Ornithine <=> Orthophosphate + L-Citrulline (R01398, EC 2.1.3.3). Catalysed by ornithine carbamoyltransferase: CYFUS_005533.
(4) L-Citrulline <=> N-(L-Arginino)succinate. ATP + L-Citrulline + L-Aspartate <=> AMP + Diphosphate + N-(L-Arginino)succinate (R01954, EC 6.3.4.5). Catalysed by argininosuccinate synthase: CYFUS_005650.
(5) N-(L-Arginino)succinate <=> L-Arginine. N-(L-Arginino)succinate <=> Fumarate + L-Arginine (R01086, EC 4.3.2.1). Catalysed by argininosuccinate lyase: CYFUS_005532, CYFUS_006568.
(6) L-Arginine <=> CO2 + Ammonia. Reaction R13308. No gene is listed for this step.

Ergothioneine biosynthesis, bacteria, histidine => ergothioneine (module M01062, partly present):
(1) L-Glutamate + L-Cysteine => gamma-L-Glutamyl-L-cysteine. ATP + L-Glutamate + L-Cysteine <=> ADP + Orthophosphate + gamma-L-Glutamyl-L-cysteine (R00894, EC 6.3.2.2). Catalysed by glutamate---cysteine ligase: CYFUS_008063.
(2) New starting compound: L-Histidine => Hercynine. L-Histidine + 3 S-Adenosyl-L-methionine + H+ <=> Hercynine + 3 S-Adenosyl-L-homocysteine (R01169, EC 2.1.1.44). Catalysed by L-histidine Nalpha-methyltransferase: CYFUS_009890.
(3) gamma-L-Glutamyl-L-cysteine + Hercynine => gamma-L-Glutamyl-S-(hercyn-2-yl)-L-cysteine S-oxide. Hercynine + gamma-L-Glutamyl-L-cysteine + Oxygen <=> gamma-L-Glutamyl-S-(hercyn-2-yl)-L-cysteine S-oxide + H2O (R11013, EC 1.14.99.50). Catalysed by gamma-glutamyl hercynylcysteine S-oxide synthase: CYFUS_009889.
(4) gamma-L-Glutamyl-S-(hercyn-2-yl)-L-cysteine S-oxide => S-(Hercyn-2-yl)-L-cysteine S-oxide. Reaction R11021. No gene is listed for this step.
(5) S-(Hercyn-2-yl)-L-cysteine S-oxide => Ergothioneine. Reaction R11023. No gene is listed for this step.

Zeaxanthin biosynthesis, lycopene => beta-carotene => zeaxanthin (module M01045, partly present):
(1) Lycopene <=> gamma-Carotene (R05341, EC 5.5.1.19). Catalysed by lycopene cyclase CruA: CYFUS_002284; lycopene beta-cyclase: CYFUS_001186.
(2) gamma-Carotene <=> beta-Carotene (R03824, EC 5.5.1.19). Catalysed by lycopene cyclase CruA: CYFUS_002284; lycopene beta-cyclase: CYFUS_001186.
(3) beta-Carotene <=> beta-Cryptoxanthin. Reaction R07558. No gene is listed for this step.
(4) beta-Cryptoxanthin <=> Zeaxanthin. Reaction R07559. No gene is listed for this step.

Further reactions:
24-Ethylidenelophenol <=> 4alpha-Carboxy-stigmasta-7,24(24(1))-dien-3beta-ol. 24-Ethylidenelophenol + 6 Ferrocytochrome b5 + 3 Oxygen + 6 H+ <=> 4alpha-Carboxy-stigmasta-7,24(24(1))-dien-3beta-ol + 6 Ferricytochrome b5 + 4 H2O (R12379, EC 1.14.18.11). Catalysed by plant 4alpha-monomethylsterol monooxygenase: CYFUS_000150.
Delta7-Avenasterol <=> 5-Dehydroavenasterol. Delta7-Avenasterol + 2 Ferrocytochrome b5 + Oxygen + 2 H+ <=> 5-Dehydroavenasterol + 2 Ferricytochrome b5 + 2 H2O (R07486, EC 1.14.19.20). Catalysed by Delta7-sterol 5-desaturase: CYFUS_007448.
24-Methylenelophenol <=> 3beta-Hydroxyergosta-7,24(24(1))-dien-4alpha-carboxylate. 24-Methylenelophenol + 6 Ferrocytochrome b5 + 3 Oxygen + 6 H+ <=> 3beta-Hydroxyergosta-7,24(24(1))-dien-4alpha-carboxylate + 6 Ferricytochrome b5 + 4 H2O (R12378, EC 1.14.18.11). Catalysed by plant 4alpha-monomethylsterol monooxygenase: CYFUS_000150.
Episterol <=> 5-Dehydroepisterol. Episterol + 2 Ferrocytochrome b5 + Oxygen + 2 H+ <=> 5-Dehydroepisterol + 2 Ferricytochrome b5 + 2 H2O (R07491, EC 1.14.19.20). Catalysed by Delta7-sterol 5-desaturase: CYFUS_007448.
trans,trans-Farnesyl diphosphate <=> Presqualene diphosphate. 2 trans,trans-Farnesyl diphosphate <=> Diphosphate + Presqualene diphosphate (R00702, EC 2.5.1.96). Catalysed by 4,4'-diapophytoene synthase: CYFUS_000054.
OPC8-CoA <=> trans-2-Enoyl-OPC8-CoA. OPC8-CoA + FAD <=> trans-2-Enoyl-OPC8-CoA + FADH2 (R07888, EC 1.3.3.6). Catalysed by acyl-CoA oxidase: CYFUS_007913.
3-Oxo-OPC8-CoA <=> OPC6-CoA. OPC6-CoA + Acetyl-CoA <=> CoA + 3-Oxo-OPC8-CoA (R07891, EC 2.3.1.16). Catalysed by acetyl-CoA acyltransferase: CYFUS_006963, CYFUS_007161.
OPC6-CoA <=> trans-2-Enoyl-OPC6-CoA. OPC6-CoA + FAD <=> trans-2-Enoyl-OPC6-CoA + FADH2 (R07892, EC 1.3.3.6). Catalysed by acyl-CoA oxidase: CYFUS_007913.
3-Oxo-OPC6-CoA <=> OPC4-CoA. OPC4-CoA + Acetyl-CoA <=> CoA + 3-Oxo-OPC6-CoA (R07895, EC 2.3.1.16). Catalysed by acetyl-CoA acyltransferase: CYFUS_006963, CYFUS_007161.
OPC4-CoA <=> trans-2-Enoyl-OPC4-CoA. OPC4-CoA + FAD <=> trans-2-Enoyl-OPC4-CoA + FADH2 (R07896, EC 1.3.3.6). Catalysed by acyl-CoA oxidase: CYFUS_007913.
3-Oxo-OPC4-CoA <=> (+)-7-Isojasmonic acid CoA. (+)-7-Isojasmonic acid CoA + Acetyl-CoA <=> CoA + 3-Oxo-OPC4-CoA (R07899, EC 2.3.1.16). Catalysed by acetyl-CoA acyltransferase: CYFUS_006963, CYFUS_007161.
(S)-3-Hydroxy-3-methylglutaryl-CoA <=> (R)-Mevalonate. (R)-Mevalonate + CoA + 2 NAD+ <=> (S)-3-Hydroxy-3-methylglutaryl-CoA + 2 NADH + 2 H+ (R02081, EC 1.1.1.88). Catalysed by hydroxymethylglutaryl-CoA reductase: CYFUS_006871.
alpha-D-Sedoheptulopyranose 7-phosphate <=> 2-epi-5-epi-Valiolone. alpha-D-Sedoheptulopyranose 7-phosphate <=> 2-epi-5-epi-Valiolone + Orthophosphate (R10937, EC 4.2.3.152). Catalysed by 2-epi-5-epi-valiolone synthase: CYFUS_007478.
L-Proline <=> L-Prolyl-[pcp]. L-Proline + Peptidyl-carrier protein + ATP <=> L-Prolyl-[pcp] + AMP + Diphosphate (R06746, EC 6.2.1.53). Catalysed by L-proline---[L-prolyl-carrier protein] ligase: CYFUS_005955.
L-Prolyl-[pcp] <=> Pyrrole-2-carbonyl-[pcp]. L-Prolyl-[pcp] + 2 Electron-transferring flavoprotein <=> Pyrrole-2-carbonyl-[pcp] + 2 Reduced electron-transferring flavoprotein (R06747, EC 1.3.8.14). Catalysed by L-prolyl-PCP dehydrogenase: CYFUS_005954.
2-Methoxy-6-all-trans-polyprenyl-1,4-benzoquinol <=> 5-Methoxy-2-methyl-3-(all-trans-polyprenyl)benzene-1,4-diol. S-Adenosyl-L-methionine + 2-Methoxy-6-all-trans-polyprenyl-1,4-benzoquinol <=> S-Adenosyl-L-homocysteine + 5-Methoxy-2-methyl-3-(all-trans-polyprenyl)benzene-1,4-diol (R09737, EC 2.1.1.201). Catalysed by demethylmenaquinone methyltransferase / 2-methoxy-6-polyprenyl-1,4-benzoquinol methylase: CYFUS_004545.
D-Fructose 6-phosphate <=> D-Mannose 6-phosphate. D-Mannose 6-phosphate <=> D-Fructose 6-phosphate (R00772, EC 5.3.1.8). Catalysed by mannose-6-phosphate isomerase: CYFUS_004497.
D-Mannose 6-phosphate <=> D-Mannose 1-phosphate (R01818, EC 5.4.2.8). Catalysed by phosphomannomutase: CYFUS_007967; phosphomannomutase / phosphoglucomutase: CYFUS_008996.
D-Mannose 1-phosphate <=> GDP-mannose. GTP + D-Mannose 1-phosphate <=> Diphosphate + GDP-mannose (R00885, EC 2.7.7.13). Catalysed by mannose-1-phosphate guanylyltransferase: CYFUS_007755; mannose-1-phosphate guanylyltransferase: CYFUS_009007.
L-Galactose <=> L-Galactono-1,4-lactone. L-Galactose + NAD+ <=> L-Galactono-1,4-lactone + NADH + H+ (R07675, EC 1.1.1.122). Catalysed by D-threo-aldose 1-dehydrogenase: CYFUS_003334, CYFUS_009769.
Isopenicillin N <=> Penicillin N (R04147, EC 5.1.1.17). Catalysed by isopenicillin-N epimerase: CYFUS_008015.
D-Glyceraldehyde 3-phosphate + Pyruvate <=> 1-Deoxy-D-xylulose 5-phosphate. Pyruvate + D-Glyceraldehyde 3-phosphate <=> 1-Deoxy-D-xylulose 5-phosphate + CO2 (R05636, EC 2.2.1.7). Catalysed by 1-deoxy-D-xylulose-5-phosphate synthase: CYFUS_006041.
Anthraniloyl-CoA <=> 2-Methylquinolin-4-ol. Anthraniloyl-CoA + 2 Malonyl-CoA <=> 2-Methylquinolin-4-ol + 3 CO2 + 3 CoA (R12049, EC 2.3.1.-). Catalysed by acyl carrier protein: CYFUS_003471, CYFUS_006336, CYFUS_007910, CYFUS_007921, CYFUS_009227.
Indoleglycerol phosphate <=> Indole. Indoleglycerol phosphate <=> Indole + D-Glyceraldehyde 3-phosphate (R02340, EC 4.2.1.20). Catalysed by tryptophan synthase alpha chain: CYFUS_008486; tryptophan synthase beta chain: CYFUS_008485; tryptophan synthase beta chain: CYFUS_001258, CYFUS_004693.
L-Methionine <=> S-Adenosyl-L-methionine. Orthophosphate + Diphosphate + S-Adenosyl-L-methionine <=> ATP + L-Methionine + H2O (R00177, EC 2.5.1.6). Catalysed by S-adenosylmethionine synthetase: CYFUS_009071.
L-4-Hydroxyphenylglycine + L-Arginine + L-Serine <=> Nocardicin G. 5 ATP + 3 L-4-Hydroxyphenylglycine + L-Arginine + L-Serine + H2O <=> 5 AMP + 5 Diphosphate + Nocardicin G + L-4-Hydroxyphenylglycyl-L-arginine (R10880). Catalysed by MbtH protein: CYFUS_008525.
L-Tryptophan <=> Tryptamine. L-Tryptophan <=> Tryptamine + CO2 (R00685, EC 4.1.1.105, 4.1.1.28). Catalysed by aromatic-L-amino-acid/L-tryptophan decarboxylase: CYFUS_008685, CYFUS_008887.
Lycopene <=> 1-Hydroxy-1,2-dihydrolycopene. Lycopene + H2O <=> 1-Hydroxy-1,2-dihydrolycopene (R07519, EC 4.2.1.131). Catalysed by carotenoid 1,2-hydratase: CYFUS_001184.
Anhydrorhodovibrin <=> Rhodovibrin. Anhydrorhodovibrin + H2O <=> Rhodovibrin (R07522, EC 4.2.1.131). Catalysed by carotenoid 1,2-hydratase: CYFUS_001184.
gamma-Carotene <=> 1'-Hydroxy-gamma-carotene. gamma-Carotene + H2O <=> 1'-Hydroxy-gamma-carotene (R07516, EC 4.2.1.131). Catalysed by carotenoid 1,2-hydratase: CYFUS_001184.
beta-Carotene <=> Echinenone. beta-Carotene + 2 Reduced acceptor + 2 Oxygen <=> Echinenone + 2 Acceptor + 3 H2O (R05345, EC 1.14.99.63). Catalysed by beta-carotene/zeaxanthin 4-ketolase: CYFUS_008473.
Echinenone <=> Canthaxanthin. Echinenone + 2 Reduced acceptor + 2 Oxygen <=> Canthaxanthin + 2 Acceptor + 3 H2O (R07563, EC 1.14.99.63). Catalysed by beta-carotene/zeaxanthin 4-ketolase: CYFUS_008473.
Chorismate <=> Prephenate (R01715, EC 5.4.99.5). Catalysed by chorismate mutase / prephenate dehydratase: CYFUS_002966.
Prephenate <=> Phenylpyruvate. Prephenate <=> Phenylpyruvate + H2O + CO2 (R01373, EC 4.2.1.51, 4.2.1.91). Catalysed by cyclohexadienyl dehydratase: CYFUS_005001; prephenate dehydratase: CYFUS_002965; chorismate mutase / prephenate dehydratase: CYFUS_002966.
Phenylpyruvate <=> L-Phenylalanine. L-Phenylalanine + 2-Oxoglutarate <=> Phenylpyruvate + L-Glutamate (R00694, EC 2.6.1.1, 2.6.1.9). Catalysed by aspartate aminotransferase: CYFUS_000821, CYFUS_005582; histidinol-phosphate aminotransferase: CYFUS_003744, CYFUS_006224.
L-Arogenate <=> L-Phenylalanine. L-Arogenate <=> L-Phenylalanine + H2O + CO2 (R00691, EC 4.2.1.51, 4.2.1.91). Catalysed by cyclohexadienyl dehydratase: CYFUS_005001; prephenate dehydratase: CYFUS_002965; chorismate mutase / prephenate dehydratase: CYFUS_002966.
2-Amino-4,5-dihydroxy-6-oxo-7-(phosphooxy)heptanoate <=> 3-Amino-4-hydroxybenzoate. 2-Amino-4,5-dihydroxy-6-oxo-7-(phosphooxy)heptanoate <=> 3-Amino-4-hydroxybenzoate + Orthophosphate + 2 H2O (R10469, EC 4.1.99.20). Catalysed by 3-amino-4-hydroxybenzoic acid synthase: CYFUS_007180.
Presqualene diphosphate <=> 4,4'-Diapophytoene. Presqualene diphosphate <=> 4,4'-Diapophytoene + Diphosphate (R09793, EC 2.5.1.96). Catalysed by 4,4'-diapophytoene synthase: CYFUS_000054.
trans,trans-Farnesyl diphosphate <=> di-trans,poly-cis-Undecaprenyl diphosphate. trans,trans-Farnesyl diphosphate + 8 Isopentenyl diphosphate <=> di-trans,poly-cis-Undecaprenyl diphosphate + 8 Diphosphate (R06447, EC 2.5.1.31). Catalysed by undecaprenyl diphosphate synthase: CYFUS_002836.
trans,trans-Farnesyl diphosphate <=> (1E,4S,5E,7R)-Germacra-1(10),5-dien-11-ol. trans,trans-Farnesyl diphosphate + H2O <=> (1E,4S,5E,7R)-Germacra-1(10),5-dien-11-ol + Diphosphate (R07647, EC 4.2.3.22). Catalysed by germacradienol/geosmin synthase: CYFUS_002616.
(1E,4S,5E,7R)-Germacra-1(10),5-dien-11-ol <=> Geosmin. (1E,4S,5E,7R)-Germacra-1(10),5-dien-11-ol + H2O <=> Geosmin + Acetone (R09487, EC 4.1.99.16). Catalysed by germacradienol/geosmin synthase: CYFUS_002616.
Acyl-carrier protein + Malonyl-CoA <=> Malonyl-[acyl-carrier protein]. Malonyl-CoA + Acyl-carrier protein <=> CoA + Malonyl-[acyl-carrier protein] (R01626, EC 2.3.1.39). Catalysed by [acyl-carrier-protein] S-malonyltransferase: CYFUS_003469, CYFUS_005242, CYFUS_006401.
Ultra-long-chain mono-unsaturated trans-2-enoyl-[acyl-carrier protein] <=> Ultra-long-chain mono-unsaturated acyl-[acyl-carrier protein]. Ultra-long-chain mono-unsaturated acyl-[acyl-carrier protein] + NAD+ <=> Ultra-long-chain mono-unsaturated trans-2-enoyl-[acyl-carrier protein] + NADH + H+ (R13269, EC 1.3.1.118). Catalysed by meromycolic acid enoyl-[acyl-carrier protein] reductase: CYFUS_008453.
Ultra-long-chain di-unsaturated trans-2-enoyl-[acyl-carrier protein] <=> Ultra-long-chain di-unsaturated acyl-[acyl-carrier protein]. Ultra-long-chain di-unsaturated acyl-[acyl-carrier protein] + NAD+ <=> Ultra-long-chain di-unsaturated trans-2-enoyl-[acyl-carrier protein] + NADH + H+ (R13273, EC 1.3.1.118). Catalysed by meromycolic acid enoyl-[acyl-carrier protein] reductase: CYFUS_008453.
Acetyl-CoA <=> Malonyl-CoA. ATP + Acetyl-CoA + HCO3- <=> ADP + Orthophosphate + Malonyl-CoA (R00742, EC 6.4.1.2). Catalysed by acetyl-CoA carboxylase, biotin carboxylase subunit: CYFUS_001468, CYFUS_007821, CYFUS_008026; acetyl-CoA carboxylase carboxyl transferase subunit alpha: CYFUS_003940; acetyl-CoA carboxylase carboxyl transferase subunit beta: CYFUS_003233; acetyl-CoA carboxylase biotin carboxyl carrier protein: CYFUS_007820, CYFUS_008027.
Acetaldehyde <=> Acetate. Acetaldehyde + NAD+ + H2O <=> Acetate + NADH + H+ (R00710, EC 1.2.1.3). Catalysed by aldehyde dehydrogenase (NAD+): CYFUS_000874, CYFUS_003329; alcohol / (R,R)-butanediol / aldehyde dehydrogenase: CYFUS_002669.
Acetate <=> Acetyl-CoA. ATP + Acetate + CoA <=> AMP + Diphosphate + Acetyl-CoA (R00235, EC 6.2.1.1). Catalysed by acetyl-CoA synthetase: CYFUS_001210, CYFUS_002855.
Propanoyl-CoA + Acetyl-CoA <=> 2-Methylacetoacetyl-CoA. Propanoyl-CoA + Acetyl-CoA <=> CoA + 2-Methylacetoacetyl-CoA (R00927, EC 2.3.1.16). Catalysed by acetyl-CoA acyltransferase: CYFUS_006963, CYFUS_007161.
cis-beta-D-Glucosyl-2-hydroxycinnamate <=> cis-2-Hydroxycinnamate. cis-beta-D-Glucosyl-2-hydroxycinnamate + H2O <=> cis-2-Hydroxycinnamate + D-Glucose (R04998, EC 3.2.1.21). Catalysed by beta-glucosidase: CYFUS_000250, CYFUS_002006, CYFUS_002363, CYFUS_002384, CYFUS_002761, CYFUS_004656; beta-glucosidase: CYFUS_005042, CYFUS_007543, CYFUS_008615, CYFUS_009534.
Acetaldehyde <=> Acetate. Acetaldehyde + NADP+ + H2O <=> Acetate + NADPH + H+ (R00711, EC 1.2.1.-). Catalysed by aldehyde dehydrogenase: CYFUS_005940, CYFUS_009601.
Malonyl-CoA <=> Dodecanoyl-[acyl-carrier protein]. Malonyl-CoA + Acetyl-CoA <=> Dodecanoyl-[acyl-carrier protein] (R11671). Catalysed by 3-oxoacyl-[acyl-carrier protein] reductase: CYFUS_000307, CYFUS_001817, CYFUS_002936, CYFUS_003470, CYFUS_004606, CYFUS_004932, CYFUS_005693, CYFUS_009647; [acyl-carrier-protein] S-malonyltransferase: CYFUS_003469, CYFUS_005242, CYFUS_006401.
L-Aspartate <=> Oxaloacetate. L-Aspartate + 2-Oxoglutarate <=> Oxaloacetate + L-Glutamate (R00355, EC 2.6.1.1). Catalysed by aspartate aminotransferase: CYFUS_000821, CYFUS_005582.
Glycerone phosphate <=> sn-Glycerol 1-phosphate. sn-Glycerol 1-phosphate + NAD+ <=> Glycerone phosphate + NADH + H+ (R05679, EC 1.1.1.261). Catalysed by glycerol-1-phosphate dehydrogenase [NAD(P)+]: CYFUS_004879.
Glycerone phosphate <=> sn-Glycerol 1-phosphate. sn-Glycerol 1-phosphate + NADP+ <=> Glycerone phosphate + NADPH + H+ (R05680, EC 1.1.1.261). Catalysed by glycerol-1-phosphate dehydrogenase [NAD(P)+]: CYFUS_004879.
Pyruvate <=> Phosphoenolpyruvate. ATP + Pyruvate + H2O <=> AMP + Phosphoenolpyruvate + Orthophosphate (R00199, EC 2.7.9.2). Catalysed by pyruvate, water dikinase: CYFUS_000596.
Pyruvate <=> Phosphoenolpyruvate. ATP + Pyruvate <=> ADP + Phosphoenolpyruvate (R00200, EC 2.7.1.40). Catalysed by pyruvate kinase: CYFUS_004536, CYFUS_008610.
Pyruvate <=> Acetyl-CoA. Pyruvate + CoA + NAD+ <=> Acetyl-CoA + CO2 + NADH + H+ (R00209, EC 1.2.1.104). Catalysed by pyruvate dehydrogenase E1 component subunit alpha: CYFUS_003011; pyruvate dehydrogenase E1 component subunit beta: CYFUS_003012; dihydrolipoyl dehydrogenase: CYFUS_003754; pyruvate dehydrogenase E2 component (dihydrolipoyllysine-residue acetyltransferase): CYFUS_003013, CYFUS_003756.
Oxaloacetate <=> Phosphoenolpyruvate. GTP + Oxaloacetate <=> GDP + Phosphoenolpyruvate + CO2 (R00431, EC 4.1.1.32). Catalysed by phosphoenolpyruvate carboxykinase (GTP): CYFUS_001827.
Oxaloacetate <=> Phosphoenolpyruvate. ITP + Oxaloacetate <=> IDP + Phosphoenolpyruvate + CO2 (R00726, EC 4.1.1.32). Catalysed by phosphoenolpyruvate carboxykinase (GTP): CYFUS_001827.
3,4-Dihydroxy-L-phenylalanine <=> Dopamine. 3,4-Dihydroxy-L-phenylalanine <=> Dopamine + CO2 (R02080, EC 4.1.1.28). Catalysed by aromatic-L-amino-acid/L-tryptophan decarboxylase: CYFUS_008685, CYFUS_008887.
Dopamine <=> 3,4-Dihydroxyphenylacetaldehyde. Dopamine + H2O + Oxygen <=> 3,4-Dihydroxyphenylacetaldehyde + Ammonia + Hydrogen peroxide (R04300, EC 1.4.3.21, 1.4.3.4). Catalysed by monoamine oxidase: CYFUS_003186; primary-amine oxidase: CYFUS_001282.
3-(4-Hydroxyphenyl)pyruvate <=> (S)-4-Hydroxymandelate. 3-(4-Hydroxyphenyl)pyruvate + Oxygen <=> (S)-4-Hydroxymandelate + CO2 (R06632, EC 1.13.11.46). Catalysed by 4-hydroxymandelate synthase: CYFUS_002913.
(S)-4-Hydroxymandelate <=> 4-Hydroxyphenylglyoxylate. (S)-4-Hydroxymandelate + Oxygen <=> 4-Hydroxyphenylglyoxylate + Hydrogen peroxide (R06633, EC 1.1.3.46). Catalysed by 4-hydroxymandelate oxidase: CYFUS_002912, CYFUS_008761.
4-Hydroxyphenylglyoxylate <=> L-4-Hydroxyphenylglycine. 4-Hydroxyphenylglyoxylate + L-Tyrosine <=> L-4-Hydroxyphenylglycine + 3-(4-Hydroxyphenyl)pyruvate (R06626, EC 2.6.1.103). Catalysed by (S)-3,5-dihydroxyphenylglycine transaminase: CYFUS_001036, CYFUS_002910.
L-Tyrosine <=> 3,4-Dihydroxy-L-phenylalanine. L-Tyrosine + Oxygen <=> 3,4-Dihydroxy-L-phenylalanine + H2O (R00731, EC 1.14.18.1). Catalysed by tyrosinase: CYFUS_005445, CYFUS_008812.
L-Tyrosine <=> 3-(4-Hydroxyphenyl)pyruvate. L-Tyrosine + 2-Oxoglutarate <=> 3-(4-Hydroxyphenyl)pyruvate + L-Glutamate (R00734, EC 2.6.1.1, 2.6.1.9). Catalysed by aspartate aminotransferase: CYFUS_000821, CYFUS_005582; histidinol-phosphate aminotransferase: CYFUS_003744, CYFUS_006224.
L-Tyrosine <=> Tyramine. L-Tyrosine <=> Tyramine + CO2 (R00736, EC 4.1.1.28). Catalysed by aromatic-L-amino-acid/L-tryptophan decarboxylase: CYFUS_008685, CYFUS_008887.
Tyramine <=> Dopamine. Tyramine + Oxygen + NADH + H+ <=> Dopamine + NAD+ + H2O (R02383, EC 1.14.18.1). Catalysed by tyrosinase: CYFUS_005445, CYFUS_008812.
all-trans-Neurosporene <=> Chloroxanthin. all-trans-Neurosporene + H2O <=> Chloroxanthin (R07532, EC 4.2.1.131). Catalysed by carotenoid 1,2-hydratase: CYFUS_001184.
Spheroidene <=> Hydroxyspheroidene. Spheroidene + H2O <=> Hydroxyspheroidene (R07536, EC 4.2.1.131). Catalysed by carotenoid 1,2-hydratase: CYFUS_001184.
Spheroidenone <=> Hydroxyspheroidenone. Spheroidenone + H2O <=> Hydroxyspheroidenone (R07539, EC 4.2.1.131). Catalysed by carotenoid 1,2-hydratase: CYFUS_001184.
Dimethylallyl diphosphate <=> tRNA containing 6-isopentenyladenosine. Dimethylallyl diphosphate + tRNA adenine <=> Diphosphate + tRNA containing 6-isopentenyladenosine (R01122, EC 2.5.1.75). Catalysed by tRNA dimethylallyltransferase: CYFUS_005154.
Menaquinone <=> Menaquinol. Menaquinone + H+ + NADH <=> Menaquinol + NAD+ (R02964, EC 1.6.5.2). Catalysed by NAD(P)H dehydrogenase (quinone): CYFUS_008586; NAD(P)H dehydrogenase (quinone): CYFUS_008694, CYFUS_009741.
Isochorismate <=> (2S,3S)-2,3-Dihydro-2,3-dihydroxybenzoate. Isochorismate + H2O <=> (2S,3S)-2,3-Dihydro-2,3-dihydroxybenzoate + Pyruvate (R03037, EC 3.3.2.1). Catalysed by bifunctional isochorismate lyase / aryl carrier protein: CYFUS_007375.
(2S,3S)-2,3-Dihydro-2,3-dihydroxybenzoate <=> 2,3-Dihydroxybenzoate. (2S,3S)-2,3-Dihydro-2,3-dihydroxybenzoate + NAD+ <=> 2,3-Dihydroxybenzoate + NADH + H+ (R01505, EC 1.3.1.28). Catalysed by 2,3-dihydro-2,3-dihydroxybenzoate dehydrogenase: CYFUS_007372.
2,3-Dihydroxybenzoate <=> Enterochelin. 6 ATP + 3 2,3-Dihydroxybenzoate + 3 L-Serine <=> Enterochelin + 6 AMP + 6 Diphosphate (R07644, EC 6.3.2.14). Catalysed by bifunctional isochorismate lyase / aryl carrier protein: CYFUS_007375; 2,3-dihydroxybenzoate---[aryl-carrier protein] ligase: CYFUS_007374.
Phylloquinol <=> Phylloquinone. Phylloquinone + NADH + H+ <=> Phylloquinol + NAD+ (R03816, EC 1.6.5.2). Catalysed by NAD(P)H dehydrogenase (quinone): CYFUS_008586; NAD(P)H dehydrogenase (quinone): CYFUS_008694, CYFUS_009741.
L-Valine <=> 3-Methyl-2-oxobutanoic acid. L-Valine + Pyruvate <=> 3-Methyl-2-oxobutanoic acid + L-Alanine (R01215, EC 2.6.1.66). Catalysed by alanine-synthesizing transaminase: CYFUS_001103.
2-Oxoglutarate <=> Succinyl-CoA. 2-Oxoglutarate + CoA + NAD+ <=> Succinyl-CoA + CO2 + NADH + H+ (R08549, EC 1.2.1.105). Catalysed by 2-oxoglutarate dehydrogenase E1 component: CYFUS_008454; dihydrolipoyl dehydrogenase: CYFUS_003754; 2-oxoglutarate dehydrogenase E2 component (dihydrolipoamide succinyltransferase): CYFUS_008455.
L-Glutamate <=> 2-Oxoglutarate. 2 L-Glutamate + NADP+ <=> L-Glutamine + 2-Oxoglutarate + NADPH + H+ (R00114, EC 1.4.1.13). Catalysed by glutamate synthase (NADPH) large chain: CYFUS_008719; glutamate synthase (NADPH) small chain: CYFUS_008718.
L-Glutamate <=> L-Glutamyl 5-phosphate. ATP + L-Glutamate <=> ADP + L-Glutamyl 5-phosphate (R00239, EC 2.7.2.11). Catalysed by glutamate 5-kinase: CYFUS_001950.
L-Glutamate <=> N-Acetyl-L-glutamate. Acetyl-CoA + L-Glutamate <=> CoA + N-Acetyl-L-glutamate (R00259, EC 2.3.1.1). Catalysed by glutamate N-acetyltransferase / amino-acid N-acetyltransferase: CYFUS_002186, CYFUS_005530.
N-Acetyl-L-glutamate <=> N-Acetyl-L-glutamate 5-phosphate. ATP + N-Acetyl-L-glutamate <=> ADP + N-Acetyl-L-glutamate 5-phosphate (R02649, EC 2.7.2.8). Catalysed by acetylglutamate kinase: CYFUS_008833.
Links L-2,4-Diaminobutanoate and 1,3-Diaminopropane. L-2,4-Diaminobutanoate <=> 1,3-Diaminopropane + CO2 (R07650, EC 4.1.1.86). Catalysed by L-2,4-diaminobutyrate decarboxylase: CYFUS_009368.
Uroporphyrinogen I <=> Coproporphyrinogen I. Uroporphyrinogen I <=> Coproporphyrinogen I + 4 CO2 (R04972, EC 4.1.1.37). Catalysed by uroporphyrinogen decarboxylase: CYFUS_007162.
Coproporphyrinogen III <=> Coproporphyrin III. Coproporphyrinogen III + 3 Oxygen <=> Coproporphyrin III + 3 Hydrogen peroxide (R04178, EC 1.3.3.15). Catalysed by protoporphyrinogen/coproporphyrinogen III oxidase: CYFUS_001895, CYFUS_005715.
Heme <=> Heme O. Heme + H2O + trans,trans-Farnesyl diphosphate <=> Heme O + Diphosphate (R07411, EC 2.5.1.141). Catalysed by heme o synthase: CYFUS_007097.
Heme O <=> Heme A. Heme O + H2O + 2 Acceptor <=> Heme A + 2 Reduced acceptor (R07412, EC 1.17.99.9). Catalysed by heme a synthase: CYFUS_000860.
Heme <=> Biliverdin. Heme + 6 Reduced ferredoxin + 3 Oxygen + 6 H+ <=> Biliverdin + Fe2+ + CO + 6 Oxidized ferredoxin + 3 H2O (R11579, EC 1.14.15.20). Catalysed by heme oxygenase (biliverdin-producing, ferredoxin): CYFUS_002359.
Heme <=> Biliverdin-IX-delta. Heme + 3 Reduced acceptor + 3 Oxygen <=> Biliverdin-IX-delta + CO + Fe2+ + 3 Acceptor + 3 H2O (R11816, EC 1.14.99.58). Catalysed by heme oxygenase (biliverdin-IX-beta and delta-forming): CYFUS_008415.
3-Phospho-D-glycerate <=> 3-Phospho-D-glyceroyl phosphate. ATP + 3-Phospho-D-glycerate <=> ADP + 3-Phospho-D-glyceroyl phosphate (R01512, EC 2.7.2.3). Catalysed by phosphoglycerate kinase: CYFUS_003365.
3-Phospho-D-glycerate <=> 3-Phosphonooxypyruvate. 3-Phospho-D-glycerate + NAD+ <=> 3-Phosphonooxypyruvate + NADH + H+ (R01513, EC 1.1.1.95). Catalysed by D-3-phosphoglycerate dehydrogenase / 2-oxoglutarate reductase: CYFUS_008776.
L-Serine <=> Pyruvate. L-Serine <=> Pyruvate + Ammonia (R00220, EC 4.3.1.17, 4.3.1.19). Catalysed by L-serine dehydratase: CYFUS_003112; threonine dehydratase: CYFUS_008158.
L-Serine <=> O-Phospho-L-serine. O-Phospho-L-serine + H2O <=> L-Serine + Orthophosphate (R00582, EC 3.1.3.3). Catalysed by phosphoserine phosphatase: CYFUS_001442.
O-Phospho-L-serine <=> 3-Phosphonooxypyruvate. O-Phospho-L-serine + 2-Oxoglutarate <=> 3-Phosphonooxypyruvate + L-Glutamate (R04173, EC 2.6.1.52). Catalysed by phosphoserine aminotransferase: CYFUS_006675.
L-Serine <=> L-Cysteine. L-Serine + Hydrogen sulfide <=> L-Cysteine + H2O (R00891, EC 4.2.1.22). Catalysed by cystathionine beta-synthase: CYFUS_002940, CYFUS_007757.
L-Serine <=> L-Cystathionine. L-Serine + L-Homocysteine <=> L-Cystathionine + H2O (R01290, EC 4.2.1.22). Catalysed by cystathionine beta-synthase: CYFUS_002940, CYFUS_007757.
L-Cystathionine <=> L-Cysteine. L-Cystathionine + H2O <=> L-Cysteine + Ammonia + 2-Oxobutanoate (R01001, EC 4.4.1.1). Catalysed by cystathionine gamma-lyase: CYFUS_007760.
L-Cystathionine <=> L-Homocysteine. L-Cystathionine + H2O <=> L-Homocysteine + Ammonia + Pyruvate (R01286, EC 4.4.1.13). Catalysed by cysteine-S-conjugate beta-lyase: CYFUS_004586, CYFUS_008317.
2-(2'-Methylthio)ethylmalic acid <=> 3-(2'-Methylthio)ethylmalic acid (R08620, EC 4.2.1.170). Catalysed by 3-isopropylmalate/(R)-2-methylmalate dehydratase large subunit: CYFUS_006711.
2-Oxo-5-methylthiopentanoic acid <=> Homomethionine. 2-Oxo-5-methylthiopentanoic acid + L-Amino acid <=> Homomethionine + 2-Oxo acid (R08622, EC 2.6.1.-). Catalysed by branched-chain amino acid aminotransferase: CYFUS_006464, CYFUS_006709, CYFUS_009834.
D-Glycerate <=> 2-Phospho-D-glycerate. D-Glycerate + ATP <=> 2-Phospho-D-glycerate + ADP (R08572, EC 2.7.1.165). Catalysed by glycerate 2-kinase: CYFUS_007791.
2-Phospho-D-glycerate <=> Phosphoenolpyruvate. 2-Phospho-D-glycerate <=> Phosphoenolpyruvate + H2O (R00658, EC 4.2.1.11). Catalysed by enolase 1/2/3: CYFUS_004395.
2-Phospho-D-glycerate <=> 3-Phospho-D-glycerate (R01518, EC 5.4.2.11, 5.4.2.12). Catalysed by 2,3-bisphosphoglycerate-dependent phosphoglycerate mutase: CYFUS_009511; 2,3-bisphosphoglycerate-independent phosphoglycerate mutase: CYFUS_003153; 2,3-bisphosphoglycerate-dependent phosphoglycerate mutase: CYFUS_002919.
Ammonia <=> L-Glutamine. L-Glutamine + H2O <=> L-Glutamate + Ammonia (R00256, EC 6.3.5.5). Catalysed by carbamoyl-phosphate synthase large subunit: CYFUS_005580; carbamoyl-phosphate synthase small subunit: CYFUS_004506.
L-Proline <=> (S)-1-Pyrroline-5-carboxylate. L-Proline + NAD+ <=> (S)-1-Pyrroline-5-carboxylate + NADH + H+ (R01248, EC 1.5.1.2). Catalysed by pyrroline-5-carboxylate reductase: CYFUS_006266.
L-Proline <=> (S)-1-Pyrroline-5-carboxylate. L-Proline + NADP+ <=> (S)-1-Pyrroline-5-carboxylate + NADPH + H+ (R01251, EC 1.5.1.2). Catalysed by pyrroline-5-carboxylate reductase: CYFUS_006266.
L-Proline <=> (S)-1-Pyrroline-5-carboxylate. L-Proline + Quinone <=> (S)-1-Pyrroline-5-carboxylate + Hydroquinone (R01253, EC 1.5.5.2). Catalysed by proline dehydrogenase: CYFUS_009723.
ATP + Glycerol <=> ADP + sn-Glycerol 3-phosphate (R00847, EC 2.7.1.30). Catalysed by glycerol kinase: CYFUS_009360.
Links 1-Acylglycerol and Glycerol. 1-Acylglycerol + H2O <=> Glycerol + Fatty acid (R01351, EC 3.1.1.23). Catalysed by acylglycerol lipase: CYFUS_000089.
Links D-Glyceraldehyde and D-Glycerate. D-Glyceraldehyde + NAD+ + H2O <=> D-Glycerate + NADH + H+ (R01752, EC 1.2.1.3). Catalysed by aldehyde dehydrogenase (NAD+): CYFUS_000874, CYFUS_003329.
Links Triacylglycerol and 1,2-Diacyl-sn-glycerol. Triacylglycerol + H2O <=> 1,2-Diacyl-sn-glycerol + Fatty acid (R02250, EC 3.1.1.3). Catalysed by triacylglycerol lipase: CYFUS_001133, CYFUS_002258, CYFUS_009739.
CDP-diacylglycerol <=> Phosphatidylserine. CDP-diacylglycerol + L-Serine <=> CMP + Phosphatidylserine (R01800, EC 2.7.8.8). Catalysed by CDP-diacylglycerol---serine O-phosphatidyltransferase: CYFUS_002119, CYFUS_003408.
Phosphatidylserine <=> Phosphatidylethanolamine. Phosphatidylserine <=> Phosphatidylethanolamine + CO2 (R02055, EC 4.1.1.65). Catalysed by phosphatidylserine decarboxylase: CYFUS_003976, CYFUS_005156.
Phosphatidate <=> CDP-diacylglycerol. CTP + Phosphatidate <=> Diphosphate + CDP-diacylglycerol (R01799, EC 2.7.7.41). Catalysed by phosphatidate cytidylyltransferase: CYFUS_002837.
Phosphatidate <=> 1-Acyl-sn-glycerol 3-phosphate. Phosphatidate + CoA <=> 1-Acyl-sn-glycerol 3-phosphate + Acyl-CoA (R02241, EC 2.3.1.51). Catalysed by 1-acyl-sn-glycerol-3-phosphate acyltransferase: CYFUS_002275, CYFUS_004217, CYFUS_005417.
Phosphatidylcholine <=> 1,2-Diacyl-sn-glycerol. Phosphatidylcholine + H2O <=> 1,2-Diacyl-sn-glycerol + Choline phosphate (R01312, EC 3.1.4.3). Catalysed by phospholipase C: CYFUS_002351.
1,2-Diacyl-sn-glycerol <=> Phosphatidate. ATP + 1,2-Diacyl-sn-glycerol <=> ADP + Phosphatidate (R02240, EC 2.7.1.107). Catalysed by diacylglycerol kinase (ATP): CYFUS_003362; diacylglycerol kinase (ATP): CYFUS_009307.
Links Triacylglycerol and 1,2-Diacyl-sn-glycerol. Triacylglycerol + CoA <=> 1,2-Diacyl-sn-glycerol + Acyl-CoA (R02251, EC 2.3.1.20). Catalysed by wax synthase / diacylglycerol O-acyltransferase: CYFUS_001488.
Phosphatidylethanolamine <=> 1,2-Diacyl-sn-glycerol. Phosphatidylethanolamine + H2O <=> 1,2-Diacyl-sn-glycerol + Ethanolamine phosphate (R02052, EC 3.1.4.3). Catalysed by phospholipase C: CYFUS_002351.
